Primary bile acid biosynthesis in Enterococcus faecium DO
Subsystem of Path2Models BMID000000142785, a genome-scale metabolic model of Enterococcus faecium DO. It holds 2 reactions and 4 genes.
The model assigns no subsystems; reactions are grouped by the KEGG pathway of their KEGG reaction, so a group may be only a fragment of its pathway. Arrows are two-way because the pipeline did not curate directions.

reaction | equation | compartment | EC | gene rule | PMID
Glycocholate amidohydrolase | glycocholate + H2O <-> glycine + cholate | intracellular | 3.5.1.24 | HMPREF0351_11857 or MetaCyc_GAK_3062_MONOMER or MetaCyc_GAK_3012_MONOMER or MetaCyc_GAK_2951_MONOMER | -
Taurocholate amidohydrolase | H2O + Taurocholate <-> taurine + cholate | intracellular | 3.5.1.24 | HMPREF0351_11857 | -